One subsystem of AGORA2 Yersinia pseudotuberculosis B 6863, a genome-scale metabolic model of Yersinia pseudotuberculosis B 6863, version 2.01: 30 reactions and 26 genes.

1. 3-deoxy-D-manno-octulosonic-acid 8-phosphate synthease, reversible, EC 2.5.1.55
   D-Arabinose 5-phosphate + H2O + Phosphoenolpyruvate <=> 3-Deoxy-D-manno-octulosonate 8-phosphate + phosphate  (cytosol)
   Genes: QZ04_RS16420

2. 3-deoxy-manno-octulosonate-8-phosphatase, EC 3.1.3.45
   H2O + 3-Deoxy-D-manno-octulosonate 8-phosphate => 3-Deoxy-D-manno-2-octulosonate + phosphate  (cytosol)
   Genes: QZ04_RS00735

3. 3-deoxy-manno-octulosonate cytidylyltransferase, EC 2.7.7.38
   CTP + 3-Deoxy-D-manno-2-octulosonate => CMP-3-deoxy-D-manno-octulosonate + Diphosphate  (cytosol)
   Genes: (kdsB or QZ04_RS01355) or (QZ04_RS11915 or EL213_RS15005 or QZ04_RS14330 or WP_002212137.1)

4. 3-deoxy-D-manno-octulosonic acid transferase, EC 2.4.99.13
   CMP-3-deoxy-D-manno-octulosonate + KDO-lipid IV(A) <=> CMP + H+ + KDO(2)-lipid IV(A)  (cytosol)

5. Endotoxin Synthesis (lauroyl transferase), EC 2.3.1.-
   Dodecanoyl-ACP (n-C12:0ACP) + KDO(2)-lipid IV(A) => acyl carrier protein + KDO(2)-lipid IV(A) with laurate  (cytosol)
   Genes: WP_038825492.1 or QZ04_RS02055 or QZ04_RS04070 or QZ04_RS11125

6. Endotoxin Synthesis (myristoyl transferase), EC 2.3.1.-
   KDO(2)-lipid IV(A) with laurate + Myristoyl-ACP (n-C14:0ACP) => acyl carrier protein + KDO(2)-lipid (A)  (cytosol)

7. heptosyltransferase I (LPS core synthesis), EC 2.4.1.-
   ADP-L-glycero-D-manno-heptose + KDO(2)-lipid (A) => ADP + H+ + heptosyl-kdo2-lipidA  (cytosol)
   Genes: QZ04_RS02515

8. heptosyltransferase II (LPS core synthesis), EC 2.4.1.-
   ADP-L-glycero-D-manno-heptose + heptosyl-kdo2-lipidA => ADP + H+ + heptosyl-heptosyl-kdo2-lipidA  (cytosol)
   Genes: QZ04_RS02520

9. LPS heptose kinase I (LPS core synthesis), EC 2.7.1.166
   ATP + heptosyl-heptosyl-kdo2-lipidA => ADP + H+ + phospho-heptosyl-heptosyl-kdo2-lipidA  (cytosol)

10. heptosyltransferase III (LPS core synthesis), EC 2.4.1.-
   ADP-L-glycero-D-manno-heptose + phospho-heptosyl-heptosyl-kdo2-lipidA => ADP + H+ + heptosyl-phospho-heptosyl-heptosyl-kdo2-lipidA  (cytosol)
   Genes: QZ04_RS07875

11. LPS heptose kinase II (LPS core synthesis), EC 2.7.1.167
   ATP + heptosyl-phospho-heptosyl-heptosyl-kdo2-lipidA => ADP + H+ + phospho-heptosyl-phospho-heptosyl-heptosyl-kdo2-lipidA  (cytosol)

12. 3-deoxy-D-manno-octulosonic acid transferase III (LPS core biosynthesis), EC 2.4.99.12
   CMP-3-deoxy-D-manno-octulosonate + phospho-heptosyl-phospho-heptosyl-heptosyl-kdo2-lipidA => CMP + H+ + kdo-phospho-heptosyl-phospho-heptosyl-heptosyl-kdo2-lipidA  (cytosol)

13. rhamnosyltransferase I (LPS core biosynthesis), EC 2.4.1.-
   dTDP-L-rhamnose + kdo-phospho-heptosyl-phospho-heptosyl-heptosyl-kdo2-lipidA => dTDP + H+ + inner core oligosaccharide lipid A (E coli)  (cytosol)

14. glucosyltransferase I (LPS core synthesis), EC 2.4.1.-
   inner core oligosaccharide lipid A (E coli) + UDPglucose => glucosyl-inner core oligosaccharide lipid A + H+ + UDP  (cytosol)

15. galactosyltransferase I (LPS core synthesis), EC 2.4.1.-
   glucosyl-inner core oligosaccharide lipid A + UDPglucose => galactosyl-glucosyl-inner core oligosaccharide lipid A + H+ + UDP  (cytosol)

16. glucosyltransferase II (LPS core synthesis), EC 2.4.1.-
   galactosyl-glucosyl-inner core oligosaccharide lipid A + UDPglucose => glucosyl-galactosyl-glucosyl-inner core oligosaccharide lipid A + H+ + UDP  (cytosol)

17. glucosyltransferase III (LPS core synthesis), EC 2.4.1.-
   glucosyl-galactosyl-glucosyl-inner core oligosaccharide lipid A + UDPglucose => glucosyl-glucosyl-galactosyl-glucosyl-inner core oligosaccharide lipid A + H+ + UDP  (cytosol)

18. heptosyltransferase IV (LPS core synthesis), EC 2.4.1.56
   ADP-L-glycero-D-manno-heptose + glucosyl-glucosyl-galactosyl-glucosyl-inner core oligosaccharide lipid A => ADP + core oligosaccharide lipid A + H+  (cytosol)

19. 3-deoxy-D-manno-octulosonic acid transferase, EC 2.4.99.12
   CMP-3-deoxy-D-manno-octulosonate + 2,3,23-Tetrakis(beta-hydroxymyristoyl)-D-glucosaminyl-1,6-beta-D-glucosamine 1,4-bisphosphate => CMP + H+ + KDO-lipid IV(A)  (cytosol)

20. sedoheptulose 7-phosphate isomerase (reversible), EC 5.3.1.-
   Sedoheptulose 7-phosphate <=> D-Glycero-D-manno-heptose 7-phosphate  (cytosol)

21. D-glycero-D-manno-heptose 7-phosphate kinase, EC 2.7.1.167, 2.7.7.70
   ATP + D-Glycero-D-manno-heptose 7-phosphate => ADP + D-Glycero-D-manno-heptose 1,7-bisphosphate + H+  (cytosol)

22. D-glycero-D-manno-heptose 1,7-bisphosphate phosphatase, EC 3.1.3.82, 3.1.3.83
   D-Glycero-D-manno-heptose 1,7-bisphosphate + H2O => D-Glycero-D-manno-heptose 1-phosphate + phosphate  (cytosol)
   Genes: QZ04_RS12040

23. D-glycero-D-manno-hepose 1-phosphate adenyltransferase, EC 2.7.1.167, 2.7.7.70
   ATP + D-Glycero-D-manno-heptose 1-phosphate + H+ => ADP-D-glycero-D-manno-heptose + Diphosphate  (cytosol)

24. ADP-D-glycero-D-manno-heptose epimerase, EC 5.1.3.20
   ADP-D-glycero-D-manno-heptose => ADP-L-glycero-D-manno-heptose  (cytosol)
   Genes: QZ04_RS02525

25. dTDP-4-dehydrorhamnose reductase, reversible, EC 1.1.1.133
   dTDP-4-dehydro-6-deoxy-L-mannose(2-) + H+ + NADPH <=> dTDP-L-rhamnose + NADP+  (cytosol)

26. UDP-3-O-acetylglucosamine deacetylase, EC 3.5.1.108
   H2O + UDP-3-O-(3-hydroxytetradecanoyl)-N-acetylglucosamine => Acetate + UDP-3-O-(3-hydroxytetradecanoyl)-D-glucosamine  (cytosol)
   Genes: lpxC or QZ04_RS02255

27. UDP-3-O-(3-hydroxymyristoyl)glucosamine acyltransferase, EC 2.3.1.191
   (R)-3-Hydroxytetradecanoyl-[acyl-carrier protein] + UDP-3-O-(3-hydroxytetradecanoyl)-D-glucosamine => acyl carrier protein + H+ + UDP-2,3-bis(3-hydroxytetradecanoyl)glucosamine  (cytosol)
   Genes: QZ04_RS11935

28. Lipid A disaccaride synthase, EC 2.4.1.182
   2,3-Bis(3-hydroxytetradecanoyl)-beta-D-glucosaminyl 1-phosphate + UDP-2,3-bis(3-hydroxytetradecanoyl)glucosamine => H+ + Lipid A Disaccharide + UDP  (cytosol)
   Genes: WP_038825662.1 or QZ04_RS11950

29. Tetraacyldisaccharide 4kinase, EC 2.7.1.130
   ATP + Lipid A Disaccharide => ADP + H+ + 2,3,23-Tetrakis(beta-hydroxymyristoyl)-D-glucosaminyl-1,6-beta-D-glucosamine 1,4-bisphosphate  (cytosol)
   Genes: QZ04_RS01330 or lpxK

30. UDP-sugar hydrolase, EC 3.6.1.45
   H2O + UDP-2,3-bis(3-hydroxytetradecanoyl)glucosamine => 2 H+ + 2,3-Bis(3-hydroxytetradecanoyl)-beta-D-glucosaminyl 1-phosphate + UMP  (cytosol)
   Genes: WP_038824950.1 or QZ04_RS14395

Genes: QZ04_RS02525, WP_038825492.1, QZ04_RS02055, QZ04_RS04070, QZ04_RS11125, QZ04_RS12040, QZ04_RS02515, QZ04_RS02520, QZ04_RS07875, kdsB, QZ04_RS01355, QZ04_RS11915, EL213_RS15005, QZ04_RS14330, WP_002212137.1, QZ04_RS00735, QZ04_RS16420, WP_038825662.1, QZ04_RS11950, QZ04_RS01330, lpxK, QZ04_RS11935, lpxC, QZ04_RS02255, WP_038824950.1, QZ04_RS14395

Subsystem: Lipopolysaccharide biosynthesis